Pathway: Propanoate metabolism - Stutzerimonas stutzeri 28a24
KEGG pathway pstt00640
Organism: Stutzerimonas stutzeri 28a24 (Prokaryotes > Bacteria > other Gammaproteobacteria > Stutzerimonas)
Genes are placed on KEGG's reference pathway by orthology. The organism may not use every step.
Class: Metabolism > Carbohydrate metabolism

## Methylcitrate cycle (module M00982, complete in this genome)
Step 1: Oxaloacetate + Propanoyl-CoA <=> 2-Methylcitrate. 2-Methylcitrate + CoA <=> Propanoyl-CoA + Oxaloacetate + H2O (R00931, EC 2.3.3.5). Catalysed by 2-methylcitrate synthase: CH92_09080.
Step 2: 2-Methylcitrate => 2-Methyl-trans-aconitate. 2-Methylcitrate <=> 2-Methyl-trans-aconitate + H2O (R11263, EC 4.2.1.117). Catalysed by 2-methylcitrate dehydratase (2-methyl-trans-aconitate forming): CH92_09085.
Step 3: 2-Methyl-trans-aconitate <=> (Z)-But-2-ene-1,2,3-tricarboxylate (R11264, EC 5.3.3.-). Catalysed by 2-methylaconitate isomerase: CH92_09090.
Step 4: (Z)-But-2-ene-1,2,3-tricarboxylate <=> (2S,3R)-3-Hydroxybutane-1,2,3-tricarboxylate. (2S,3R)-3-Hydroxybutane-1,2,3-tricarboxylate <=> (Z)-But-2-ene-1,2,3-tricarboxylate + H2O (R04425, EC 4.2.1.99). Catalysed by aconitate hydratase 2 / 2-methylisocitrate dehydratase: CH92_11815; aconitate hydratase A / 2-methylisocitrate dehydratase: CH92_08655.
Step 5: (2S,3R)-3-Hydroxybutane-1,2,3-tricarboxylate <=> Succinate. (2S,3R)-3-Hydroxybutane-1,2,3-tricarboxylate <=> Pyruvate + Succinate (R00409, EC 4.1.3.30). Catalysed by isocitrate/methylisocitrate lyase: CH92_09135; methylisocitrate lyase: prpB (CH92_09075).
Step 6: Succinate => Fumarate. Quinone + Succinate <=> Hydroquinone + Fumarate (R02164, EC 1.3.5.1). Catalysed by succinate dehydrogenase flavoprotein subunit: sdhA (CH92_08780); succinate dehydrogenase iron-sulfur subunit: sdhB (CH92_08785); succinate dehydrogenase cytochrome b subunit: CH92_08770; succinate dehydrogenase membrane anchor subunit: CH92_08775.
Step 7: Fumarate => (S)-Malate. (S)-Malate <=> Fumarate + H2O (R01082, EC 4.2.1.2). Catalysed by fumarate hydratase, class I: CH92_05070; fumarate hydratase, class II: CH92_08145.
Step 8: (S)-Malate => Oxaloacetate. (S)-Malate + Quinone <=> Oxaloacetate + Hydroquinone (R00361, EC 1.1.5.4). Catalysed by malate dehydrogenase (quinone): CH92_04850.

## Dimethylsulfoniopropionate (DMSP) degradation, cleavage pathway, DMSP => acetyl-CoA (module M00991, partly present)
Step 1: S,S-Dimethyl-beta-propiothetin => Dimethyl sulfide + 3-Hydroxypropanoate. Reaction R13452. No gene is listed for this step.
Step 2: 3-Hydroxypropanoate <=> 3-Oxopropanoate (R13457). Catalysed by 3-hydroxypropionate dehydrogenase: CH92_02180.
Step 3: 3-Oxopropanoate => Acetyl-CoA. 3-Oxopropanoate + CoA + NAD+ <=> Acetyl-CoA + CO2 + NADH + H+ (R00705, EC 1.2.1.18, 1.2.1.27). Catalysed by malonate-semialdehyde dehydrogenase (acetylating) / methylmalonate-semialdehyde dehydrogenase: CH92_02185, CH92_10775. Alternatively: 3-Oxopropanoate + CoA + NADP+ <=> Acetyl-CoA + CO2 + NADPH + H+ (R00706, EC 1.2.1.18). Catalysed by malonate-semialdehyde dehydrogenase (acetylating) / methylmalonate-semialdehyde dehydrogenase: CH92_02185, CH92_10775.

## Further reactions
* Propanoyl-CoA <=> Propenoyl-CoA. Electron-transferring flavoprotein + Propanoyl-CoA <=> Reduced electron-transferring flavoprotein + Propenoyl-CoA (R04432, EC 1.3.8.1). Catalysed by butyryl-CoA dehydrogenase: CH92_10735.
* Propenoyl-CoA <=> 3-Hydroxypropionyl-CoA. 3-Hydroxypropionyl-CoA <=> Propenoyl-CoA + H2O (R03045, EC 4.2.1.17). Catalysed by 3-hydroxyacyl-CoA dehydrogenase / enoyl-CoA hydratase / 3-hydroxybutyryl-CoA epimerase / enoyl-CoA isomerase: fadB (CH92_13770).
* Propanoyl-CoA <=> Propionyladenylate. Propionyladenylate + CoA <=> AMP + Propanoyl-CoA (R00926, EC 6.2.1.1). Catalysed by acetyl-CoA synthetase: CH92_04245, CH92_13830.
* Propionyladenylate <=> Propanoate. ATP + Propanoate <=> Diphosphate + Propionyladenylate (R01354, EC 6.2.1.1). Catalysed by acetyl-CoA synthetase: CH92_04245, CH92_13830.
* Propanoyl phosphate <=> Propanoyl-CoA. Propanoyl-CoA + Orthophosphate <=> Propanoyl phosphate + CoA (R00921, EC 2.3.1.8). Catalysed by phosphate acetyltransferase: CH92_04960.
* Enzyme N6-(dihydrolipoyl)lysine => Enzyme N6-(lipoyl)lysine. Enzyme N6-(dihydrolipoyl)lysine + NAD+ <=> Enzyme N6-(lipoyl)lysine + NADH + H+ (R07618, EC 1.8.1.4). Catalysed by dihydrolipoyl dehydrogenase: CH92_08800.
* Propanoate <=> Propanoyl phosphate. ATP + Propanoate <=> ADP + Propanoyl phosphate (R01353, EC 2.7.2.1). Catalysed by acetate kinase: CH92_04965.
* Propenoyl-CoA => Propanoyl-CoA. Propanoyl-CoA + NADP+ <=> Propenoyl-CoA + NADPH + H+ (R00919, EC 1.3.1.-). Catalysed by acrylyl-CoA reductase (NADPH): CH92_11965.
* 3-Oxopropanoate <=> beta-Alanine. L-Alanine + 3-Oxopropanoate <=> Pyruvate + beta-Alanine (R00907, EC 2.6.1.18). Catalysed by beta-alanine--pyruvate transaminase: CH92_21235.
* Acetyl-CoA => Malonyl-CoA. ATP + Acetyl-CoA + HCO3- <=> ADP + Orthophosphate + Malonyl-CoA (R00742, EC 6.4.1.2). Catalysed by acetyl-CoA carboxylase, biotin carboxylase subunit: CH92_16770; acetyl-CoA carboxylase carboxyl transferase subunit alpha: CH92_06430; acetyl-CoA carboxylase carboxyl transferase subunit beta: CH92_13380; acetyl-CoA carboxylase biotin carboxyl carrier protein: CH92_16765.
* (S)-Methylmalonate semialdehyde => Propanoyl-CoA. (S)-Methylmalonate semialdehyde + CoA + NAD+ <=> Propanoyl-CoA + CO2 + NADH + H+ (R00935, EC 1.2.1.27). Catalysed by malonate-semialdehyde dehydrogenase (acetylating) / methylmalonate-semialdehyde dehydrogenase: CH92_02185, CH92_10775.
* Succinate <=> Succinyl-CoA. ATP + Succinate + CoA <=> ADP + Orthophosphate + Succinyl-CoA (R00405, EC 6.2.1.5). Catalysed by succinyl-CoA synthetase alpha subunit: CH92_08810; succinyl-CoA synthetase beta subunit: sucC (CH92_08805).
* Glycerone phosphate => Methylglyoxal. Glycerone phosphate <=> Methylglyoxal + Orthophosphate (R01016, EC 4.2.3.3). Catalysed by methylglyoxal synthase: CH92_12445.

## Compounds on the reference map, across all species
Acetyl-CoA; Oxaloacetate; Succinate; Thiamin diphosphate; Malonyl-CoA; Succinyl-CoA; beta-Alanine; Propanoyl-CoA; 2-Oxobutanoate; Glycerone phosphate; Propanoate; (S)-Lactate; 3-Oxopropanoate; (S)-Lactaldehyde; Propanal; Acrylic acid; Methylglyoxal; Propane-1,2-diol; (S)-Methylmalonyl-CoA; Propynoate; Lactoyl-CoA; Propenoyl-CoA; 3-Hydroxypropanoate; (R)-Methylmalonyl-CoA; Methylmalonate; 2-Methylcitrate; beta-Alanyl-CoA; Propanoyl phosphate; (Z)-But-2-ene-1,2,3-tricarboxylate; (2S,3R)-3-Hydroxybutane-1,2,3-tricarboxylate; Hydroxyacetone; 3-Hydroxypropionyl-CoA; Propane-1-ol; Propionyladenylate; 2-Hydroxybutanoic acid; 3-Oxopropionyl-CoA; (S)-Methylmalonate semialdehyde; Enzyme N6-(lipoyl)lysine; Enzyme N6-(dihydrolipoyl)lysine; 2-(alpha-Hydroxypropyl)thiamine diphosphate; Enzyme N6-(S-propyldihydrolipoyl)lysine; 2-Methyl-trans-aconitate

## Modules complete in this genome
* Methylcitrate cycle (M00982)

## Related pathways
* Glycolysis / Gluconeogenesis; Citrate cycle (TCA cycle); Glycine, serine and threonine metabolism; Cysteine and methionine metabolism; Valine, leucine and isoleucine degradation; beta-Alanine metabolism; Pyruvate metabolism; C5-Branched dibasic acid metabolism; Pantothenate and CoA biosynthesis
